KBase model GCF_001865855.1: Galactose metabolism
Organism: Nocardia seriolae
5 reactions and 14 genes.
The model file names no subsystems; reactions are grouped by the subsystem or pathway that their identifiers have in BiGG, VMH, KEGG or MetaCyc, so a group may be only a fragment of its pathway.

1. ATP:D-tagatose-6-phosphate 1-phosphotransferase (rxn02314_c0), EC 2.7.1.11, 2.7.1.144, 2.7.1.56
   ATP + D-Tagatose 6-phosphate <-> ADP + H+ + D-Tagatose 1,6-biphosphate  (cytosol)
   Genes: (NS506_RS21400 and NS506_RS18045 and NS506_RS01115 and NS506_RS11215 and NS506_RS08545) or NS506_RS32210
   KEGG R03236

2. D-tagatose 1,6-bisphosphate D-glyceraldehyde-3-phosphate-lyase (glycerone-phosphate-forming) (rxn00787_c0), EC 4.1.2.40
   D-Tagatose 1,6-biphosphate <-> Glycerone-phosphate + Glyceraldehyde3-phosphate  (cytosol)
   Genes: NS506_RS11335
   KEGG R01069

3. UDPglucose 4-epimerase (rxn00214_c0), EC 5.1.3.2
   UDP-glucose <-> UDP-galactose  (cytosol)
   Genes: NS506_RS27730 and NS506_RS29050 and NS506_RS36410 and NS506_RS26110 and NS506_RS00705
   KEGG R00291

4. UDP-D-galactopyranose furanomutase (rxn00358_c0), EC 5.4.99.9
   UDP-galactose <-> UDP-D-galacto-1,4-furanose  (cytosol)
   Genes: NS506_RS03815
   KEGG R00505

5. ATP:D-galactose 1-phosphotransferase (rxn00808_c0), EC 2.7.1.6
   ATP + Galactose <-> ADP + H+ + D-Galactose 1-phosphate  (cytosol)
   Genes: NS506_RS12200
   KEGG R01092

Genes: NS506_RS21400, NS506_RS18045, NS506_RS01115, NS506_RS11215, NS506_RS08545, NS506_RS32210, NS506_RS27730, NS506_RS29050, NS506_RS36410, NS506_RS26110, NS506_RS00705, NS506_RS11335, NS506_RS03815, NS506_RS12200